One subsystem of KBase model GCF_000012245.1, a genome-scale metabolic model of Pseudomonas syringae pv. syringae B728a: 6 reactions and 8 genes.
The model file names no subsystems; reactions are grouped by the subsystem or pathway that their identifiers have in BiGG, VMH, KEGG or MetaCyc, so a group may be only a fragment of its pathway.

1. ATP:D-tagatose-6-phosphate 1-phosphotransferase, EC 2.7.1.11, 2.7.1.144, 2.7.1.56
   ATP + D-Tagatose 6-phosphate <=> ADP + H+ + D-Tagatose 1,6-biphosphate  (cytosol)
   Genes: Psyr_0822

2. D-Galactonate hydro-lyase, EC 4.2.1.6
   D-Galactonate => H2O + 2-Dehydro-3-deoxy-D-galactonate  (cytosol)
   Genes: Psyr_1989

3. ATP:2-dehydro-3-deoxy-galactonokinase, EC 2.7.1.178, 2.7.1.58
   ATP + 2-Dehydro-3-deoxy-D-galactonate <=> ADP + H+ + 2-Dehydro-3-deoxy-D-galactonate 6-phosphate  (cytosol)
   Genes: Psyr_1987

4. 2-dehydro-3-deoxy-D-galactonate-6-phosphate D-glyceraldehyde-3-phosphate-lyase (pyruvate-forming), EC 4.1.2.21, 4.1.2.55
   2-Dehydro-3-deoxy-D-galactonate 6-phosphate <=> Pyruvate + Glyceraldehyde3-phosphate  (cytosol)
   Genes: Psyr_1988

5. UDPglucose 4-epimerase, EC 5.1.3.2
   UDP-glucose <=> UDP-galactose  (cytosol)
   Genes: Psyr_3638 and Psyr_2704 and Psyr_4475

6. UDP-D-galactopyranose furanomutase, EC 5.4.99.9
   UDP-galactose <=> UDP-D-galacto-1,4-furanose  (cytosol)
   Genes: Psyr_2702

Genes: Psyr_0822, Psyr_1989, Psyr_3638, Psyr_2704, Psyr_4475, Psyr_1987, Psyr_2702, Psyr_1988

Subsystem: Galactose metabolism